Pathway: Degradation of aromatic compounds - Corynebacterium pseudotuberculosis 267
KEGG pathway cor01220
Organism: Corynebacterium pseudotuberculosis 267 (Prokaryotes > Bacteria > Actinomycetota > Corynebacterium)
Genes are placed on KEGG's reference pathway by orthology. The organism may not use every step.
Class: Pathway map

Microorganisms are known to be capable of degrading diverse chemical substances including man-made chemicals in the environment that are mostly aromatic compounds. This diagram illustrates combination patterns of reaction modules for biodegradation of aromatic compounds, consisting of three main types of ring dihydroxylation modules, followed by meta- or ortho-cleavage modules, together with an optional preprocessing module for converting methyl group to carboxyl group on the aromatic ring.

Reactions:
  1-Hydroxymethylnaphthalene => 1-Naphthaldehyde. 1-Hydroxymethylnaphthalene + NAD+ <=> 1-Naphthaldehyde + NADH + H+ (R06917, EC 1.1.1.1). Catalysed by alcohol dehydrogenase, propanol-preferring: adhA (Cp267_1963).
  (2-Naphthyl)methanol => 2-Naphthaldehyde. (2-Naphthyl)methanol + NAD+ <=> 2-Naphthaldehyde + NADH + H+ (R06927, EC 1.1.1.1). Catalysed by alcohol dehydrogenase, propanol-preferring: adhA.
